purine ribonucleosides degradation in Pseudomonas putida KT2440
Subsystem of RA7 (SystemsBioinformatics/pub-data), a genome-scale metabolic model of Pseudomonas putida KT2440. It holds 5 reactions and 2 genes.

1. guanosine phosphorylase, EC 2.4.2.15, 2.4.2.1
   guanosine + phosphate <=> guanine + alpha-D-ribose-1-phosphate  (system)
   Genes: PP_4248

2. adenosine phosphorylase, EC 2.4.2.1
   adenosine + phosphate <=> adenine + alpha-D-ribose-1-phosphate  (system)
   Genes: PP_4248

3. inosine phosphorylase, EC 2.4.2.1
   inosine + phosphate <=> hypoxanthine + alpha-D-ribose-1-phosphate  (system)
   Genes: PP_4248
   Evidence: PMID 11337031

4. adenosine deaminase, EC 3.5.4.4
   adenosine + H+ + H2O => ammonium + inosine  (system)
   Genes: PP_0591

5. xanthosine phosphorylase;purine nucleoside phosphorylase, EC 2.4.2.1
   phosphate + xanthosine => alpha-D-ribose-1-phosphate + xanthine  (system)
   Genes: PP_4248
   Evidence: PMID 11337031, 12180982

Genes: PP_4248, PP_0591